AGORA2 Streptococcus agalactiae STIR CD 28: Terpenoid backbone biosynthesis
Organism: Streptococcus agalactiae STIR CD 28
8 reactions and 6 genes.

- 2-trans,6-trans,10-trans-geranylgeranyl diphosphate(3-) + Isopentenyl diphosphate -> all-trans-Pentaprenyl diphosphate + Diphosphate in the cytosol. geranylgeranyltranstransferase (EC 2.5.1.81), encoded by SAG0132_RS112410. MetaNetX MNXR71442.
- Isopentenyl diphosphate + all-trans-Pentaprenyl diphosphate -> all-trans-Hexaprenyl diphosphate + Diphosphate in the cytosol. trans-pentaprenyltranstransferase (EC 2.5.1.90), encoded by SAG0132_RS112410. MetaNetX MNXR74519.
- all-trans-Hexaprenyl diphosphate + Isopentenyl diphosphate -> all-trans-Heptaprenyl diphosphate + Diphosphate in the cytosol. trans-hexaprenyltranstransferase (EC 2.5.1.30), encoded by SAG0132_RS112410 and unknown gene. MetaNetX MNXR69238.
- all-trans-Heptaprenyl diphosphate + Isopentenyl diphosphate -> all-trans-Octaprenyl diphosphate + Diphosphate in the cytosol. all-trans-Heptaprenyltransferase (EC 2.5.1.90), no gene assigned. MetaNetX MNXR74518.
- Dimethylallyl diphosphate + Leachianone G <-> Diphosphate + Sophoraflavanone G in the cytosol. dimethylallyl-diphosphate:leachianone-G 2-dimethylallyltransferase, encoded by SAG0132_RS114195.
- 2-C-methyl-D-erythritol 4-phosphate + CTP + proton -> 4-(cytidine 5-diphospho)-2-C-methyl-D-erythritol + Diphosphate in the cytosol. 2-C-methyl-D-erythritol 4-phosphate cytidylyltransferase (EC 2.7.7.60), encoded by WP_001868335.1 or SAG0132_RS113485. MetaNetX MNXR69431.
- 4-(cytidine 5-diphospho)-2-C-methyl-D-erythritol + ATP -> 2-phospho-4-(cytidine 5-diphospho)-2-C-methyl-D-erythritol + ADP + proton in the cytosol. 4-(cytidine 5-diphospho)-2-C-methyl-D-erythritol kinase (EC 2.7.1.148), encoded by SAG0132_RS115400. MetaNetX MNXR1102.
- Water + O2 + Prenyl-L-cysteine -> L-cysteine + Hydrogen peroxide + Prenal in the cytosol. S-prenyl-L-cysteine:oxygen oxidoreductase, encoded by WP_000438899.1.